39778.0 (lanl/friendlyNets): genome-scale metabolic model of Veillonella dispar
File 39778.0.xml in the GitHub repository lanl/friendlyNets.

The model has 940 reactions, 924 metabolites and 611 genes. Metabolites by compartment: cytosol 845, extracellular space 79.
The model file names no subsystems; reactions are grouped by the subsystem or pathway that their identifiers have in BiGG, VMH, KEGG or MetaCyc, so a group may be only a fragment of its pathway.

Subsystems (reactions, genes):
- Reactions with no subsystem: 171, 160
- Transport: 90, 80
- Exchange and demand reactions: 82, 0
- Purine metabolism: 54, 37
- Pyrimidine metabolism: 41, 28
- Porphyrin and chlorophyll metabolism: 41, 36
- Fatty acid biosynthesis: 24, 8
- Cysteine and methionine metabolism: 20, 18
- Phenylalanine, tyrosine and tryptophan biosynthesis: 18, 15
- Lipopolysaccharide biosynthesis: 18, 17
- Arginine and proline metabolism: 16, 16
- Folate biosynthesis: 15, 9
- Pantothenate and CoA biosynthesis: 15, 7
- Alanine, aspartate and glutamate metabolism: 15, 14
- Lysine biosynthesis: 14, 7
- Glycolysis / Gluconeogenesis: 13, 16
- Glycine, serine and threonine metabolism: 13, 15
- Nicotinate and nicotinamide metabolism: 13, 10
- Ubiquinone and other terpenoid-quinone biosynthesis: 12, 9
- Riboflavin metabolism: 11, 5
- Terpenoid backbone biosynthesis: 11, 7
- Pentose phosphate pathway: 11, 11
- Histidine metabolism: 10, 11
- One carbon pool by folate: 10, 8
- Valine, leucine and isoleucine biosynthesis: 10, 10
- Thiamine metabolism: 9, 4
- Amino sugar and nucleotide sugar metabolism: 9, 7
- Peptidoglycan biosynthesis: 7, 6
- Biotin metabolism: 7, 5
- Fatty acid elongation: 6, 1
- Valine, leucine and isoleucine degradation: 6, 6
- Pyruvate metabolism: 6, 7
- Galactose metabolism: 6, 7
- biotin biosynthesis I: 6, 4
- Propanoate metabolism: 5, 8
- superpathway of chorismate metabolism: 4, 4
- Methane metabolism: 4, 3
- Nitrogen metabolism: 4, 4
- Citrate cycle (TCA cycle): 4, 10
- Carbon fixation in photosynthetic organisms: 4, 4
- Glyoxylate and dicarboxylate metabolism: 4, 7
- Vitamin B6 metabolism: 4, 2
- Pentose and glucuronate interconversions: 3, 3
- Phenylalanine metabolism: 3, 4
- Glycerolipid metabolism: 3, 3
- Fructose and mannose metabolism: 3, 2
- Glycerophospholipid metabolism: 3, 2
- D-Alanine metabolism: 3, 3
- D-Glutamine and D-glutamate metabolism: 3, 3
- molybdenum cofactor biosynthesis: 3, 4
- 6-hydroxymethyl-dihydropterin diphosphate biosynthesis II (Methanocaldococcus): 3, 0
- ubiquinol-8 biosynthesis (eukaryotic): 3, 0
- glycine biosynthesis II: 3, 0
- L-methionine biosynthesis I: 3, 0
- Lipid A-core biosynthesis (E. coli K-12): 2, 2
- Taurine and hypotaurine metabolism: 2, 2
- Sulfur metabolism: 2, 3
- Glutathione metabolism: 2, 3
- ATP biosynthesis: 2, 8
- adenosylcobalamin biosynthesis II (aerobic): 2, 1
- beta-Alanine metabolism: 2, 2
- long-chain fatty acid activation: 2, 1
- Tryptophan metabolism: 2, 1
- bis(guanylyl molybdenum cofactor) biosynthesis: 2, 1
- S-methyl-5'-thioadenosine degradation III: 2, 1
- UDP-N-acetylmuramoyl-pentapeptide biosynthesis III (meso-diaminopimelate containing): 2, 0
- 2-aminoethylphosphonate degradation III: 2, 0
- superpathway of (Kdo)2-lipid A biosynthesis: 1, 1
- (aminomethyl)phosphonate degradation: 1, 1
- Fatty Acid Degradation: 1, 1
- poly(ribitol phosphate) wall teichoic acid biosynthesis I (B. subtilis): 1, 1
- L-lysine biosynthesis I: 1, 1
- glycerol degradation I: 1, 1
- Aminobenzoate degradation: 1, 1
- superoxide radicals degradation: 1, 2
- Aminoacyl-tRNA biosynthesis: 1, 1
- rubber biosynthesis: 1, 1
- glycerol degradation V: 1, 1
- Tyrosine metabolism: 1, 1
- Butanoate metabolism: 1, 1
- ophiobolin F biosynthesis: 1, 1
- enterobacterial common antigen biosynthesis: 1, 1
- phenylmercury acetate degradation: 1, 1
- aerobic respiration I (cytochrome c): 1, 3
- Selenocompound metabolism: 1, 1
- Benzoate degradation: 1, 1
- L-methionine salvage from L-homocysteine: 1, 1
- pyruvate to cytochrome bo oxidase electron transfer: 1, 1
- Styrene degradation: 1, 1
- L-ascorbate degradation I (bacterial, anaerobic): 1, 1
- 9-decynoate biosynthesis: 1, 1
- sedoheptulose bisphosphate bypass: 1, 1
- Xylene degradation: 1, 1
- thiamine diphosphate biosynthesis I (E. coli): 1, 1
- cytidylyl molybdenum cofactor biosynthesis: 1, 1
- biotin biosynthesis II: 1, 1
- guanylyl molybdenum cofactor biosynthesis: 1, 1
- reductive acetyl coenzyme A pathway I (homoacetogenic bacteria): 1, 1
- methylerythritol phosphate pathway I: 1, 1
- Lysine degradation: 1, 0
- L-lysine degradation VII: 1, 0
- pyridoxal 5'-phosphate biosynthesis II: 1, 0

Biomass reaction biomass: 0.00309563 glycerol teichoic acid (n=45), linked, unsubstituted + 0.0251172 Phosphatidylglycerol dioctadecanoyl + 0.00309563 Stearoyllipoteichoic acid (n=24), linked, glucose substituted + 0.00719528 Heme + 0.0251172 Stearoylcardiolipin (B. subtilis) + 0.00309563 glycerol teichoic acid (n=45), linked, D-ala substituted + 0.00309563 tcam + 0.00719528 Ca2+ + 0.00309563 Stearoyllipoteichoic acid (n=24), linked, D-alanine substituted + 0.00309563 glycerol teichoic acid (n=45), linked, glucose substituted + 0.00719528 2-Demethylmenaquinone 8 + 0.0116907 dGTP + 0.00719528 S-Adenosyl-L-methionine + 0.409331 Glycine + 0.176189 L-Phenylalanine + RNA transcription + Protein biosynthesis + 0.00719528 Siroheme + 0.161028 L-Proline + 0.00719528 Calomide + 0.00719528 Mn2+ + 0.00719528 Tetrahydrofolate + 0.00719528 FAD + 0.0544956 L-Tryptophan + 0.0151845 TTP + 0.0424026 GTP + 0.11104 L-Tyrosine + 0.186842 L-Threonine + 0.00309563 Stearoyllipoteichoic acid (n=24), linked, unsubstituted + 0.267561 L-Alanine + 0.00719528 Sulfate + 0.0261242 CTP + 0.261005 L-Glutamine + 0.0251172 phosphatidylethanolamine dioctadecanoyl + 41.2914 ATP + 0.00719528 NADP + 0.056954 L-Cysteine + 0.00719528 Fe2+ + 0.00719528 BIOT + 0.193398 L-Arginine + 0.00719528 Putrescine + 0.34746 L-Leucine + 0.00719528 UDP-N-acetylglucosamine + 0.00719528 CoA + 0.00719528 ACP + 0.00719528 Spermidine + 0.00309563 Stearoyllipoteichoic acid (n=24), linked, N-acetyl-D-glucosamine + 0.148326 L-Aspartate + 0.00719528 TPP + 0.00719528 Mg + 0.00309563 Bactoprenyl diphosphate + 0.00719528 NAD + DNA replication + 0.261005 L-Glutamate + 0.00309563 Peptidoglycan polymer (n subunits) + 0.0151845 dATP + 0.00719528 FMN + 0.00719528 K+ + 0.216753 L-Serine + 0.00719528 GSH + 0.00719528 Zn2+ + 0.00719528 Menaquinone 8 + 0.307716 L-Valine + 0.148326 L-Asparagine + 41.257 H+ + 0.0819482 L-Histidine + 0.113498 L-Methionine + 0.00719528 Cl- + 0.0116907 dCTP + 0.00719528 Riboflavin + 0.270429 L-Isoleucine + 0.0282247 UTP + 0.00719528 5-Methyltetrahydrofolate + 0.00719528 fe3 + 0.323695 L-Lysine + 0.00719528 10-Formyltetrahydrofolate + 0.00719528 Ubiquinone-8 + 0.00719528 Co2+ + 0.00719528 Cu2+ + 0.00719528 Pyridoxal phosphate => Biomass + 0.00719528 Cobinamide + 41.2498 Phosphate + 0.00719528 apo-ACP + 0.00719528 Dimethylbenzimidazole + 41.257 ADP + 0.0123825 Peptidoglycan polymer (n-1 subunits) + 45.354 H2O + 0.184897 PPi